SRR9220161.asm1 (Gibbons-Lab/2021_microbiome_course_data): TCA cycle
Organism: an organism or community that the file does not name
4 reactions and 7 genes.
The model file names no subsystems; reactions are grouped by the subsystem or pathway that their identifiers have in BiGG, VMH, KEGG or MetaCyc, so a group may be only a fragment of its pathway.

1. FRD5, EC 1.3.99.1
   Fumarate + Menaquinol 6 => Menaquinone 6 + Succinate  (cytosol)
   Genes: k141_44_46
   MetaNetX MNXR99640

2. Pyruvate carboxylase, EC 6.4.1.1
   ATP + Bicarbonate + Pyruvate => ADP + H+ + Oxaloacetate + Phosphate  (cytosol)
   Genes: k141_152_19 or k141_152_20
   Rhea 20844, 20845; KEGG R00344; MetaNetX MNXR102391

3. Pyruvate dehydrogenase (dihydrolipoamide dehydrogenase) reversible, EC 1.8.1.4
   Dihydrolipoamide + NAD+ => H+ + Lipoamide + NADH  (cytosol)
   Genes: k141_196_36 or k141_234_3 or k141_251_21
   Rhea 33059, 33060; KEGG R01698; MetaNetX MNXR100066

4. Oxoglutarate dehydrogenase (lipoamide), EC 1.2.4.2
   2-Oxoglutarate + H+ + Lipoamide <=> CO2 + S Succinyldihydrolipoamide  (cytosol)
   Genes: k141_192_161
   MetaNetX MNXR95657